# Biosynthesis of secondary metabolites - Diaphorobacter sp. HDW4A (part 1 of 3)
KEGG pathway dih01110
Organism: Diaphorobacter sp. HDW4A (Prokaryotes > Bacteria > Betaproteobacteria > Diaphorobacter)
Projected from a reference pathway through KEGG orthologs, so not all of it need apply to this organism.
Class: Pathway map

Valine/isoleucine biosynthesis, pyruvate => valine / 2-oxobutanoate => isoleucine (module M00019, complete in this genome)
Step 1: Pyruvate <=> (S)-2-Acetolactate. (S)-2-Acetolactate + CO2 <=> 2 Pyruvate (R00226, EC 2.2.1.6). Catalysed by acetolactate synthase I/II/III large subunit: G7047_04210, G7047_04645, G7047_07560, G7047_23115, G7047_25035; acetolactate synthase I/III small subunit: ilvN (G7047_07565).
Step 2: (S)-2-Acetolactate <=> 3-Hydroxy-3-methyl-2-oxobutanoic acid (R05071, EC 1.1.1.86). Catalysed by ketol-acid reductoisomerase: ilvC (G7047_07570).
Step 3: 3-Hydroxy-3-methyl-2-oxobutanoic acid <=> (R)-2,3-Dihydroxy-3-methylbutanoate. (R)-2,3-Dihydroxy-3-methylbutanoate + NADP+ <=> 3-Hydroxy-3-methyl-2-oxobutanoic acid + NADPH + H+ (R04440, EC 1.1.1.86). Catalysed by ketol-acid reductoisomerase: ilvC.
Alternative to steps 2-3: (S)-2-Acetolactate => (R)-2,3-Dihydroxy-3-methylbutanoate. (R)-2,3-Dihydroxy-3-methylbutanoate + NADP+ <=> (S)-2-Acetolactate + NADPH + H+ (R04439, EC 1.1.1.86). Catalysed by ketol-acid reductoisomerase: ilvC.
Step 4: (R)-2,3-Dihydroxy-3-methylbutanoate <=> 3-Methyl-2-oxobutanoic acid. (R)-2,3-Dihydroxy-3-methylbutanoate <=> 3-Methyl-2-oxobutanoic acid + H2O (R04441, EC 4.2.1.9). Catalysed by dihydroxy-acid dehydratase: ilvD (G7047_03330), ilvD (G7047_04880).
Step 5: 3-Methyl-2-oxobutanoic acid <=> L-Valine. L-Valine + 2-Oxoglutarate <=> 3-Methyl-2-oxobutanoic acid + L-Glutamate (R01214, EC 2.6.1.42). Catalysed by branched-chain amino acid aminotransferase: G7047_25060.
Step 6: New starting compound: 2-Oxobutanoate <=> (S)-2-Aceto-2-hydroxybutanoate. Pyruvate + 2-Oxobutanoate <=> (S)-2-Aceto-2-hydroxybutanoate + CO2 (R08648, EC 2.2.1.6). Catalysed by acetolactate synthase I/II/III large subunit: G7047_04210, G7047_04645, G7047_07560, G7047_23115, G7047_25035; acetolactate synthase I/III small subunit: ilvN.
Step 7: (S)-2-Aceto-2-hydroxybutanoate <=> (R)-3-Hydroxy-3-methyl-2-oxopentanoate (R05069, EC 1.1.1.86). Catalysed by ketol-acid reductoisomerase: ilvC.
Step 8: (R)-3-Hydroxy-3-methyl-2-oxopentanoate <=> (R)-2,3-Dihydroxy-3-methylpentanoate. (R)-2,3-Dihydroxy-3-methylpentanoate + NADP+ <=> (R)-3-Hydroxy-3-methyl-2-oxopentanoate + NADPH + H+ (R05068, EC 1.1.1.86). Catalysed by ketol-acid reductoisomerase: ilvC.
Step 9: (R)-2,3-Dihydroxy-3-methylpentanoate <=> (S)-3-Methyl-2-oxopentanoic acid. (R)-2,3-Dihydroxy-3-methylpentanoate <=> (S)-3-Methyl-2-oxopentanoic acid + H2O (R05070, EC 4.2.1.9). Catalysed by dihydroxy-acid dehydratase: ilvD.
Step 10: (S)-3-Methyl-2-oxopentanoic acid <=> L-Isoleucine. L-Isoleucine + 2-Oxoglutarate <=> (S)-3-Methyl-2-oxopentanoic acid + L-Glutamate (R02199, EC 2.6.1.42). Catalysed by branched-chain amino acid aminotransferase: G7047_25060.

Heme biosynthesis, plants and bacteria, glutamate => heme (module M00121, complete in this genome)
Step 1: L-Glutamate <=> L-Glutamyl-tRNA(Glu). tRNA(Glu) + L-Glutamate + ATP <=> L-Glutamyl-tRNA(Glu) + Diphosphate + AMP (R05578, EC 6.1.1.17). Catalysed by glutamyl-tRNA synthetase: G7047_14045.
Step 2: L-Glutamyl-tRNA(Glu) <=> (S)-4-Amino-5-oxopentanoate. L-Glutamyl-tRNA(Glu) + NADPH + H+ <=> (S)-4-Amino-5-oxopentanoate + tRNA(Glu) + NADP+ (R04109, EC 1.2.1.70). Catalysed by glutamyl-tRNA reductase: G7047_17055.
Step 3: (S)-4-Amino-5-oxopentanoate <=> 5-Aminolevulinate. 5-Aminolevulinate <=> (S)-4-Amino-5-oxopentanoate (R02272, EC 5.4.3.8). Catalysed by glutamate-1-semialdehyde 2,1-aminomutase: hemL (G7047_28375).
Step 4: 5-Aminolevulinate <=> Porphobilinogen. 2 5-Aminolevulinate <=> Porphobilinogen + 2 H2O (R00036, EC 4.2.1.24). Catalysed by porphobilinogen synthase: hemB (G7047_21510).
Step 5: Porphobilinogen <=> Hydroxymethylbilane. 4 Porphobilinogen + H2O <=> Hydroxymethylbilane + 4 Ammonia (R00084, EC 2.5.1.61). Catalysed by hydroxymethylbilane synthase: hemC (G7047_15290).
Step 6: Hydroxymethylbilane <=> Uroporphyrinogen III. Hydroxymethylbilane <=> Uroporphyrinogen III + H2O (R03165, EC 4.2.1.75). Catalysed by uroporphyrinogen-III synthase: G7047_15295.
Step 7: Uroporphyrinogen III <=> Coproporphyrinogen III. Uroporphyrinogen III <=> Coproporphyrinogen III + 4 CO2 (R03197, EC 4.1.1.37). Catalysed by uroporphyrinogen decarboxylase: G7047_27205.
Step 8: Coproporphyrinogen III <=> Protoporphyrinogen IX. Coproporphyrinogen III + Oxygen <=> Protoporphyrinogen IX + 2 CO2 + 2 H2O (R03220, EC 1.3.3.3). Catalysed by coproporphyrinogen III oxidase: hemF (G7047_07775). Alternatively: Coproporphyrinogen III + 2 S-Adenosyl-L-methionine <=> Protoporphyrinogen IX + 2 CO2 + 2 L-Methionine + 2 5'-Deoxyadenosine (R06895, EC 1.3.98.3). Catalysed by oxygen-independent coproporphyrinogen III oxidase: hemN (G7047_03500).
Step 9: Protoporphyrinogen IX => Protoporphyrin. Protoporphyrinogen IX + 3 Acceptor <=> Protoporphyrin + 3 Reduced acceptor (R12605, EC 1.3.99.-). Catalysed by protoporphyrinogen IX oxidase: G7047_21500.
Step 10: Protoporphyrin <=> Heme. Protoporphyrin + Fe2+ <=> Heme + 2 H+ (R00310, EC 4.98.1.1). Catalysed by protoporphyrin/coproporphyrin ferrochelatase: G7047_06325.

Riboflavin biosynthesis, plants and bacteria, GTP => riboflavin/FMN/FAD (module M00125, complete in this genome)
Step 1: GTP <=> 2,5-Diamino-6-(5-phospho-D-ribosylamino)pyrimidin-4(3H)-one. GTP + 4 H2O <=> Formate + 2,5-Diamino-6-(5-phospho-D-ribosylamino)pyrimidin-4(3H)-one + 2 Orthophosphate (R00425, EC 3.5.4.25). Catalysed by 3,4-dihydroxy 2-butanone 4-phosphate synthase / GTP cyclohydrolase II: ribB (G7047_04175).
Step 2: 2,5-Diamino-6-(5-phospho-D-ribosylamino)pyrimidin-4(3H)-one <=> 5-Amino-6-(5'-phosphoribosylamino)uracil. 2,5-Diamino-6-(5-phospho-D-ribosylamino)pyrimidin-4(3H)-one + H2O <=> 5-Amino-6-(5'-phosphoribosylamino)uracil + Ammonia (R03459, EC 3.5.4.26). Catalysed by diaminohydroxyphosphoribosylaminopyrimidine deaminase / 5-amino-6-(5-phosphoribosylamino)uracil reductase: ribD (G7047_24135).
Step 3: 5-Amino-6-(5'-phosphoribosylamino)uracil <=> 5-Amino-6-(5'-phospho-D-ribitylamino)uracil. 5-Amino-6-(5'-phospho-D-ribitylamino)uracil + NADP+ <=> 5-Amino-6-(5'-phosphoribosylamino)uracil + NADPH + H+ (R03458, EC 1.1.1.193). Catalysed by diaminohydroxyphosphoribosylaminopyrimidine deaminase / 5-amino-6-(5-phosphoribosylamino)uracil reductase: ribD.
Step 4: 5-Amino-6-(5'-phospho-D-ribitylamino)uracil <=> 5-Amino-6-(1-D-ribitylamino)uracil. 5-Amino-6-(5'-phospho-D-ribitylamino)uracil + H2O <=> 5-Amino-6-(1-D-ribitylamino)uracil + Orthophosphate (R07280, EC 3.1.3.104). Catalysed by FMN hydrolase / 5-amino-6-(5-phospho-D-ribitylamino)uracil phosphatase: G7047_06360.
Step 5: New starting compound: D-Ribulose 5-phosphate <=> L-3,4-Dihydroxybutan-2-one 4-phosphate. D-Ribulose 5-phosphate <=> L-3,4-Dihydroxybutan-2-one 4-phosphate + Formate (R07281, EC 4.1.99.12). Catalysed by 3,4-dihydroxy 2-butanone 4-phosphate synthase / GTP cyclohydrolase II: ribB.
Step 6: 5-Amino-6-(1-D-ribitylamino)uracil + L-3,4-Dihydroxybutan-2-one 4-phosphate <=> 6,7-Dimethyl-8-(D-ribityl)lumazine. 5-Amino-6-(1-D-ribitylamino)uracil + L-3,4-Dihydroxybutan-2-one 4-phosphate <=> 6,7-Dimethyl-8-(D-ribityl)lumazine + 2 H2O + Orthophosphate (R04457, EC 2.5.1.78). Catalysed by 6,7-dimethyl-8-ribityllumazine synthase: G7047_04170, G7047_17665.
Step 7: 6,7-Dimethyl-8-(D-ribityl)lumazine <=> Riboflavin. 2 6,7-Dimethyl-8-(D-ribityl)lumazine <=> Riboflavin + 5-Amino-6-(1-D-ribitylamino)uracil (R00066, EC 2.5.1.9). Catalysed by riboflavin synthase: G7047_24585.
Step 8: Riboflavin <=> FMN. ATP + Riboflavin <=> ADP + FMN (R00549, EC 2.7.1.26). Catalysed by riboflavin kinase / FMN adenylyltransferase: G7047_17860.
Step 9: FMN <=> FAD. ATP + FMN <=> Diphosphate + FAD (R00161, EC 2.7.7.2). Catalysed by riboflavin kinase / FMN adenylyltransferase: G7047_17860.

Histidine biosynthesis, PRPP => histidine (module M00026, complete in this genome)
Step 1: 5-Phospho-alpha-D-ribose 1-diphosphate <=> 1-(5-Phospho-D-ribosyl)-ATP. 1-(5-Phospho-D-ribosyl)-ATP + Diphosphate <=> ATP + 5-Phospho-alpha-D-ribose 1-diphosphate (R01071, EC 2.4.2.17). Catalysed by ATP phosphoribosyltransferase: G7047_17415; ATP phosphoribosyltransferase regulatory subunit: G7047_02190.
Step 2: 1-(5-Phospho-D-ribosyl)-ATP <=> Phosphoribosyl-AMP. 1-(5-Phospho-D-ribosyl)-ATP + H2O <=> Phosphoribosyl-AMP + Diphosphate (R04035, EC 3.6.1.31). Catalysed by phosphoribosyl-ATP pyrophosphohydrolase: G7047_17350.
Step 3: Phosphoribosyl-AMP <=> 5-(5-Phospho-D-ribosylaminoformimino)-1-(5-phosphoribosyl)-imidazole-4-carboxamide. Phosphoribosyl-AMP + H2O <=> 5-(5-Phospho-D-ribosylaminoformimino)-1-(5-phosphoribosyl)-imidazole-4-carboxamide (R04037, EC 3.5.4.19). Catalysed by phosphoribosyl-AMP cyclohydrolase: hisI (G7047_17355).
Step 4: 5-(5-Phospho-D-ribosylaminoformimino)-1-(5-phosphoribosyl)-imidazole-4-carboxamide <=> N-(5'-Phospho-D-1'-ribulosylformimino)-5-amino-1-(5''-phospho-D-ribosyl)-4-imidazolecarboxamide (R04640, EC 5.3.1.16). Catalysed by phosphoribosylformimino-5-aminoimidazole carboxamide ribotide isomerase: hisA (G7047_17375).
Step 5: N-(5'-Phospho-D-1'-ribulosylformimino)-5-amino-1-(5''-phospho-D-ribosyl)-4-imidazolecarboxamide <=> D-erythro-1-(Imidazol-4-yl)glycerol 3-phosphate. N-(5'-Phospho-D-1'-ribulosylformimino)-5-amino-1-(5''-phospho-D-ribosyl)-4-imidazolecarboxamide + L-Glutamine <=> D-erythro-1-(Imidazol-4-yl)glycerol 3-phosphate + 1-(5'-Phosphoribosyl)-5-amino-4-imidazolecarboxamide + L-Glutamate (R04558, EC 4.3.2.10). Catalysed by imidazole glycerol-phosphate synthase subunit HisF: hisF (G7047_17360); imidazole glycerol-phosphate synthase subunit HisH: hisH (G7047_17380).
Step 6: D-erythro-1-(Imidazol-4-yl)glycerol 3-phosphate <=> 3-(Imidazol-4-yl)-2-oxopropyl phosphate. D-erythro-1-(Imidazol-4-yl)glycerol 3-phosphate <=> 3-(Imidazol-4-yl)-2-oxopropyl phosphate + H2O (R03457, EC 4.2.1.19). Catalysed by imidazoleglycerol-phosphate dehydratase: hisB (G7047_17385).
Step 7: 3-(Imidazol-4-yl)-2-oxopropyl phosphate <=> L-Histidinol phosphate. L-Histidinol phosphate + 2-Oxoglutarate <=> 3-(Imidazol-4-yl)-2-oxopropyl phosphate + L-Glutamate (R03243, EC 2.6.1.9). Catalysed by histidinol-phosphate aminotransferase: G7047_03555, G7047_17390.
Step 8: L-Histidinol phosphate <=> L-Histidinol. Reaction R03013. No gene is listed for this step.
Step 9: L-Histidinol <=> L-Histidinal. L-Histidinol + NAD+ <=> L-Histidinal + NADH + H+ (R03012, EC 1.1.1.23). Catalysed by histidinol dehydrogenase: hisD (G7047_17410).
Step 10: L-Histidinal <=> L-Histidine. L-Histidinal + H2O + NAD+ <=> L-Histidine + NADH + H+ (R01163, EC 1.1.1.23). Catalysed by histidinol dehydrogenase: hisD.

Shikimate pathway, phosphoenolpyruvate + erythrose-4P => chorismate (module M00022, complete in this genome)
Step 1: Phosphoenolpyruvate + D-Erythrose 4-phosphate <=> 2-Dehydro-3-deoxy-D-arabino-heptonate 7-phosphate. Phosphoenolpyruvate + D-Erythrose 4-phosphate + H2O <=> 2-Dehydro-3-deoxy-D-arabino-heptonate 7-phosphate + Orthophosphate (R01826, EC 2.5.1.54). Catalysed by 3-deoxy-7-phosphoheptulonate synthase: G7047_23750, G7047_28085.
Step 2: 2-Dehydro-3-deoxy-D-arabino-heptonate 7-phosphate <=> 3-Dehydroquinate. 2-Dehydro-3-deoxy-D-arabino-heptonate 7-phosphate <=> 3-Dehydroquinate + Orthophosphate (R03083, EC 4.2.3.4). Catalysed by 3-dehydroquinate synthase: aroB (G7047_18125).
Step 3: 3-Dehydroquinate <=> 3-Dehydroshikimate. 3-Dehydroquinate <=> 3-Dehydroshikimate + H2O (R03084, EC 4.2.1.10). Catalysed by 3-dehydroquinate dehydratase II: aroQ (G7047_05095).
Step 4: 3-Dehydroshikimate <=> Shikimate. Shikimate + NADP+ <=> 3-Dehydroshikimate + NADPH + H+ (R02413, EC 1.1.1.25). Catalysed by shikimate dehydrogenase: aroE (G7047_28050).
Step 5: Shikimate <=> Shikimate 3-phosphate. ATP + Shikimate <=> ADP + Shikimate 3-phosphate (R02412, EC 2.7.1.71). Catalysed by shikimate kinase: G7047_24780.
Step 6: Shikimate 3-phosphate <=> 5-O-(1-Carboxyvinyl)-3-phosphoshikimate. Phosphoenolpyruvate + Shikimate 3-phosphate <=> Orthophosphate + 5-O-(1-Carboxyvinyl)-3-phosphoshikimate (R03460, EC 2.5.1.19). Catalysed by 3-phosphoshikimate 1-carboxyvinyltransferase: G7047_13885.
Step 7: 5-O-(1-Carboxyvinyl)-3-phosphoshikimate <=> Chorismate. 5-O-(1-Carboxyvinyl)-3-phosphoshikimate <=> Chorismate + Orthophosphate (R01714, EC 4.2.3.5). Catalysed by chorismate synthase: aroC (G7047_06415).

Tryptophan biosynthesis, chorismate => tryptophan (module M00023, complete in this genome)
Step 1: Chorismate <=> Anthranilate. Chorismate + Ammonia <=> Anthranilate + Pyruvate + H2O (R00985, EC 4.1.3.27). Catalysed by anthranilate synthase component I: G7047_20770; anthranilate synthase component II: G7047_20760. Alternatively: Chorismate + L-Glutamine <=> Anthranilate + Pyruvate + L-Glutamate (R00986, EC 4.1.3.27). Catalysed by anthranilate synthase component I: G7047_20770; anthranilate synthase component II: G7047_20760.
Step 2: Anthranilate <=> N-(5-Phospho-D-ribosyl)anthranilate. N-(5-Phospho-D-ribosyl)anthranilate + Diphosphate <=> Anthranilate + 5-Phospho-alpha-D-ribose 1-diphosphate (R01073, EC 2.4.2.18). Catalysed by anthranilate phosphoribosyltransferase: trpD (G7047_20755).
Step 3: N-(5-Phospho-D-ribosyl)anthranilate <=> 1-(2-Carboxyphenylamino)-1-deoxy-D-ribulose 5-phosphate (R03509, EC 5.3.1.24). Catalysed by phosphoribosylanthranilate isomerase: G7047_01345.
Step 4: 1-(2-Carboxyphenylamino)-1-deoxy-D-ribulose 5-phosphate <=> Indoleglycerol phosphate. 1-(2-Carboxyphenylamino)-1-deoxy-D-ribulose 5-phosphate <=> Indoleglycerol phosphate + CO2 + H2O (R03508, EC 4.1.1.48). Catalysed by indole-3-glycerol phosphate synthase: trpC (G7047_20750).
Step 5: Indoleglycerol phosphate <=> L-Tryptophan. L-Serine + Indoleglycerol phosphate <=> L-Tryptophan + D-Glyceraldehyde 3-phosphate + H2O (R02722, EC 4.2.1.20). Catalysed by tryptophan synthase alpha chain: G7047_01335; tryptophan synthase beta chain: trpB (G7047_01340), trpB (G7047_24435).

Glyoxylate cycle (module M00012, complete in this genome)
Step 1: Acetyl-CoA + Oxaloacetate <=> Citrate. Citrate + CoA <=> Acetyl-CoA + H2O + Oxaloacetate (R00351, EC 2.3.3.1, 2.3.3.5). Catalysed by citrate synthase: G7047_03970, G7047_06405, G7047_07645, G7047_09030; 2-methylcitrate synthase: prpC (G7047_06845).
Step 2: Citrate <=> cis-Aconitate. Citrate <=> cis-Aconitate + H2O (R01325, EC 4.2.1.3). Catalysed by aconitate hydratase: G7047_01965; aconitate hydratase 2 / 2-methylisocitrate dehydratase: acnB (G7047_04025).
Step 3: cis-Aconitate <=> Isocitrate. Isocitrate <=> cis-Aconitate + H2O (R01900, EC 4.2.1.3). Catalysed by aconitate hydratase: G7047_01965; aconitate hydratase 2 / 2-methylisocitrate dehydratase: acnB.
Step 4: Isocitrate <=> Glyoxylate. Isocitrate <=> Succinate + Glyoxylate (R00479, EC 4.1.3.1). Catalysed by isocitrate/methylisocitrate lyase: aceA (G7047_04375).
Step 5: Acetyl-CoA + Glyoxylate <=> (S)-Malate. (S)-Malate + CoA <=> Acetyl-CoA + H2O + Glyoxylate (R00472, EC 2.3.3.9). Catalysed by malate synthase: G7047_21055.
Step 6: (S)-Malate <=> Oxaloacetate. (S)-Malate + NAD+ <=> Oxaloacetate + NADH + H+ (R00342, EC 1.1.1.37). Catalysed by malate dehydrogenase: G7047_04005.

Threonine biosynthesis, aspartate => homoserine => threonine (module M00018, complete in this genome)
Step 1: L-Aspartate <=> 4-Phospho-L-aspartate. ATP + L-Aspartate <=> ADP + 4-Phospho-L-aspartate (R00480, EC 2.7.2.4). Catalysed by aspartate kinase: G7047_05270.
Step 2: 4-Phospho-L-aspartate <=> L-Aspartate 4-semialdehyde. L-Aspartate 4-semialdehyde + Orthophosphate + NADP+ <=> 4-Phospho-L-aspartate + NADPH + H+ (R02291, EC 1.2.1.11). Catalysed by aspartate-semialdehyde dehydrogenase: asd (G7047_01360).
Step 3: L-Aspartate 4-semialdehyde <=> L-Homoserine. L-Homoserine + NAD+ <=> L-Aspartate 4-semialdehyde + NADH + H+ (R01773, EC 1.1.1.3). Catalysed by homoserine dehydrogenase: G7047_01510, G7047_23275. Alternatively: L-Homoserine + NADP+ <=> L-Aspartate 4-semialdehyde + NADPH + H+ (R01775, EC 1.1.1.3). Catalysed by homoserine dehydrogenase: G7047_01510, G7047_23275.
Step 4: L-Homoserine <=> O-Phospho-L-homoserine. ATP + L-Homoserine <=> ADP + O-Phospho-L-homoserine (R01771, EC 2.7.1.39). Catalysed by homoserine kinase type II: G7047_00930.
Step 5: O-Phospho-L-homoserine <=> L-Threonine. O-Phospho-L-homoserine + H2O <=> L-Threonine + Orthophosphate (R01466, EC 4.2.3.1). Catalysed by threonine synthase: G7047_01515.

Pantothenate biosynthesis, valine/L-aspartate => pantothenate (module M00119, complete in this genome)
Step 1: L-Valine <=> 3-Methyl-2-oxobutanoic acid. Reaction R01214 (G7047_25060), as in step 5 of module M00019.
Step 2: 3-Methyl-2-oxobutanoic acid <=> 2-Dehydropantoate. 5,10-Methylenetetrahydrofolate + 3-Methyl-2-oxobutanoic acid + H2O <=> Tetrahydrofolate + 2-Dehydropantoate (R01226, EC 2.1.2.11). Catalysed by 3-methyl-2-oxobutanoate hydroxymethyltransferase: panB (G7047_29070).
Step 3: 2-Dehydropantoate <=> (R)-Pantoate. (R)-Pantoate + NADP+ <=> 2-Dehydropantoate + NADPH + H+ (R02472, EC 1.1.1.169). Catalysed by 2-dehydropantoate 2-reductase: G7047_15130, G7047_24385.
Step 4: New starting compound: L-Aspartate <=> beta-Alanine. L-Aspartate <=> beta-Alanine + CO2 (R00489, EC 4.1.1.11). Catalysed by aspartate 1-decarboxylase: G7047_10040.
Step 5: (R)-Pantoate + beta-Alanine <=> Pantothenate. ATP + (R)-Pantoate + beta-Alanine <=> AMP + Diphosphate + Pantothenate (R02473, EC 6.3.2.1). Catalysed by pantoate--beta-alanine ligase: G7047_29025.

Leucine biosynthesis, 2-oxoisovalerate => 2-oxoisocaproate (module M00432, complete in this genome)
Step 1: 3-Methyl-2-oxobutanoic acid + Acetyl-CoA <=> alpha-Isopropylmalate. alpha-Isopropylmalate + CoA <=> Acetyl-CoA + 3-Methyl-2-oxobutanoic acid + H2O (R01213, EC 2.3.3.13). Catalysed by 2-isopropylmalate synthase: G7047_07575, leuA (G7047_23765).
Step 2: alpha-Isopropylmalate <=> (2R,3S)-3-Isopropylmalate. alpha-Isopropylmalate <=> 2-Isopropylmaleate + H2O (R03968, EC 4.2.1.33). Catalysed by 3-isopropylmalate/(R)-2-methylmalate dehydratase large subunit: leuC (G7047_01395); 3-isopropylmalate/(R)-2-methylmalate dehydratase small subunit: leuD (G7047_01385). Then: (2R,3S)-3-Isopropylmalate <=> 2-Isopropylmaleate + H2O (R04001, EC 4.2.1.33). Catalysed by 3-isopropylmalate/(R)-2-methylmalate dehydratase large subunit: leuC; 3-isopropylmalate/(R)-2-methylmalate dehydratase small subunit: leuD.
Step 3: (2R,3S)-3-Isopropylmalate => 4-Methyl-2-oxopentanoate. (2R,3S)-3-Isopropylmalate + NAD+ <=> (2S)-2-Isopropyl-3-oxosuccinate + NADH + H+ (R04426, EC 1.1.1.85). Catalysed by 3-isopropylmalate dehydrogenase: leuB (G7047_01380). Then: 4-Methyl-2-oxopentanoate + CO2 <=> (2S)-2-Isopropyl-3-oxosuccinate (R01652). Non-enzymatic.

dTDP-L-Rha biosynthesis, Glc-1P => dTDP-L-Rha (module M00793, complete in this genome)
Step 1: D-Glucose 1-phosphate <=> dTDP-glucose. dTTP + D-Glucose 1-phosphate <=> Diphosphate + dTDP-glucose (R02328, EC 2.7.7.24). Catalysed by glucose-1-phosphate thymidylyltransferase: rfbA (G7047_19560).
Step 2: dTDP-glucose <=> dTDP-4-oxo-6-deoxy-D-glucose. dTDP-glucose <=> dTDP-4-oxo-6-deoxy-D-glucose + H2O (R06513, EC 4.2.1.46). Catalysed by dTDP-glucose 4,6-dehydratase: rfbB (G7047_19570).
Step 3: dTDP-4-oxo-6-deoxy-D-glucose <=> dTDP-4-dehydro-beta-L-rhamnose (R06514, EC 5.1.3.13). Catalysed by dTDP-4-dehydrorhamnose 3,5-epimerase: G7047_16370, rfbC (G7047_19555).
Step 4: dTDP-4-dehydro-beta-L-rhamnose <=> dTDP-L-rhamnose. dTDP-L-rhamnose + NADP+ <=> dTDP-4-dehydro-beta-L-rhamnose + NADPH + H+ (R02777, EC 1.1.1.133). Catalysed by dTDP-4-dehydrorhamnose reductase: rfbD (G7047_19565).

Phenylalanine biosynthesis, chorismate => phenylpyruvate => phenylalanine (module M00024, complete in this genome)
Step 1: Chorismate <=> Prephenate (R01715, EC 5.4.99.5). Catalysed by chorismate mutase / prephenate dehydratase: pheA (G7047_13875).
Step 2: Prephenate <=> Phenylpyruvate. Prephenate <=> Phenylpyruvate + H2O + CO2 (R01373, EC 4.2.1.51, 4.2.1.91). Catalysed by cyclohexadienyl dehydratase: G7047_16335; chorismate mutase / prephenate dehydratase: pheA.
Step 3: Phenylpyruvate <=> L-Phenylalanine. L-Phenylalanine + 2-Oxoglutarate <=> Phenylpyruvate + L-Glutamate (R00694, EC 2.6.1.57, 2.6.1.9). Catalysed by histidinol-phosphate aminotransferase: G7047_03555, G7047_17390; aromatic-amino-acid transaminase: G7047_12070.

Cysteine biosynthesis, serine => cysteine (module M00021, complete in this genome)
Step 1: L-Serine <=> O-Acetyl-L-serine. L-Serine + Acetyl-CoA <=> O-Acetyl-L-serine + CoA (R00586, EC 2.3.1.30). Catalysed by serine O-acetyltransferase: cysE (G7047_14965), G7047_17845.
Step 2: O-Acetyl-L-serine + Hydrogen sulfide <=> L-Cysteine. O-Acetyl-L-serine + Hydrogen sulfide <=> L-Cysteine + Acetate (R00897, EC 2.5.1.47). Catalysed by cysteine synthase: G7047_15920, cysK (G7047_27740).

C5 isoprenoid biosynthesis, non-mevalonate pathway (module M00096, partly present)
Step 1: D-Glyceraldehyde 3-phosphate + Pyruvate <=> 1-Deoxy-D-xylulose 5-phosphate. Pyruvate + D-Glyceraldehyde 3-phosphate <=> 1-Deoxy-D-xylulose 5-phosphate + CO2 (R05636, EC 2.2.1.7). Catalysed by 1-deoxy-D-xylulose-5-phosphate synthase: dxs (G7047_16005).
Step 2: 1-Deoxy-D-xylulose 5-phosphate <=> 2-C-Methyl-D-erythritol 4-phosphate. 2-C-Methyl-D-erythritol 4-phosphate + NADP+ <=> 1-Deoxy-D-xylulose 5-phosphate + NADPH + H+ (R05688, EC 1.1.1.267). Catalysed by 1-deoxy-D-xylulose-5-phosphate reductoisomerase: G7047_12715.
Step 3: 2-C-Methyl-D-erythritol 4-phosphate <=> 4-(Cytidine 5'-diphospho)-2-C-methyl-D-erythritol. 2-C-Methyl-D-erythritol 4-phosphate + CTP <=> 4-(Cytidine 5'-diphospho)-2-C-methyl-D-erythritol + Diphosphate (R05633, EC 2.7.7.60). Catalysed by 2-C-methyl-D-erythritol 4-phosphate cytidylyltransferase: G7047_03735.
Step 4: 4-(Cytidine 5'-diphospho)-2-C-methyl-D-erythritol <=> 2-Phospho-4-(cytidine 5'-diphospho)-2-C-methyl-D-erythritol. 4-(Cytidine 5'-diphospho)-2-C-methyl-D-erythritol + ATP <=> 2-Phospho-4-(cytidine 5'-diphospho)-2-C-methyl-D-erythritol + ADP (R05634, EC 2.7.1.148). Catalysed by 4-diphosphocytidyl-2-C-methyl-D-erythritol kinase: ispE (G7047_16795).
Step 5: 2-Phospho-4-(cytidine 5'-diphospho)-2-C-methyl-D-erythritol <=> 2-C-Methyl-D-erythritol 2,4-cyclodiphosphate. 2-Phospho-4-(cytidine 5'-diphospho)-2-C-methyl-D-erythritol <=> 2-C-Methyl-D-erythritol 2,4-cyclodiphosphate + CMP (R05637, EC 4.6.1.12). Catalysed by 2-C-methyl-D-erythritol 2,4-cyclodiphosphate synthase: G7047_03740.
Step 6: 2-C-Methyl-D-erythritol 2,4-cyclodiphosphate <=> 1-Hydroxy-2-methyl-2-butenyl 4-diphosphate. 2-C-Methyl-D-erythritol 2,4-cyclodiphosphate + 2 Reduced ferredoxin <=> 1-Hydroxy-2-methyl-2-butenyl 4-diphosphate + H2O + 2 Oxidized ferredoxin (R08689, EC 1.17.7.1). Catalysed by (E)-4-hydroxy-3-methylbut-2-enyl-diphosphate synthase: ispG (G7047_02140). Alternatively: 1-Hydroxy-2-methyl-2-butenyl 4-diphosphate + H2O + Oxidized flavodoxin <=> 2-C-Methyl-D-erythritol 2,4-cyclodiphosphate + Reduced flavodoxin (R10859, EC 1.17.7.3). Catalysed by (E)-4-hydroxy-3-methylbut-2-enyl-diphosphate synthase: ispG.
Step 7: 1-Hydroxy-2-methyl-2-butenyl 4-diphosphate <=> Isopentenyl diphosphate. 1-Hydroxy-2-methyl-2-butenyl 4-diphosphate + 2 Reduced ferredoxin + 2 H+ <=> Isopentenyl diphosphate + 2 Oxidized ferredoxin + H2O (R05884, EC 1.17.7.4). Catalysed by 4-hydroxy-3-methylbut-2-en-1-yl diphosphate reductase: ispH (G7047_00180).
Step 8: Isopentenyl diphosphate <=> Dimethylallyl diphosphate. Reaction R01123. No gene is listed for this step.

Lysine biosynthesis, DAP aminotransferase pathway, aspartate => lysine (module M00527, partly present)
Step 1: L-Aspartate <=> 4-Phospho-L-aspartate. Reaction R00480 (G7047_05270), as in step 1 of module M00018.
Step 2: 4-Phospho-L-aspartate <=> L-Aspartate 4-semialdehyde. Reaction R02291 (asd), as in step 2 of module M00018.
Step 3: L-Aspartate 4-semialdehyde <=> (2S,4S)-4-Hydroxy-2,3,4,5-tetrahydrodipicolinate. L-Aspartate 4-semialdehyde + Pyruvate <=> (2S,4S)-4-Hydroxy-2,3,4,5-tetrahydrodipicolinate + H2O (R10147, EC 4.3.3.7). Catalysed by 4-hydroxy-tetrahydrodipicolinate synthase: dapA (G7047_01555), G7047_08825, G7047_16150.
Step 4: (2S,4S)-4-Hydroxy-2,3,4,5-tetrahydrodipicolinate <=> 2,3,4,5-Tetrahydrodipicolinate. 2,3,4,5-Tetrahydrodipicolinate + NAD+ + H2O <=> (2S,4S)-4-Hydroxy-2,3,4,5-tetrahydrodipicolinate + NADH + H+ (R04198, EC 1.17.1.8). Catalysed by 4-hydroxy-tetrahydrodipicolinate reductase: dapB (G7047_26735). Alternatively: 2,3,4,5-Tetrahydrodipicolinate + NADP+ + H2O <=> (2S,4S)-4-Hydroxy-2,3,4,5-tetrahydrodipicolinate + NADPH + H+ (R04199, EC 1.17.1.8). Catalysed by 4-hydroxy-tetrahydrodipicolinate reductase: dapB.
Step 5: 2,3,4,5-Tetrahydrodipicolinate <=> LL-2,6-Diaminoheptanedioate. Reaction R07613. No gene is listed for this step.
Step 6: LL-2,6-Diaminoheptanedioate <=> meso-2,6-Diaminoheptanedioate (R02735, EC 5.1.1.7). Catalysed by diaminopimelate epimerase: dapF (G7047_27785).
Step 7: meso-2,6-Diaminoheptanedioate <=> L-Lysine. meso-2,6-Diaminoheptanedioate <=> L-Lysine + CO2 (R00451, EC 4.1.1.20). Catalysed by diaminopimelate decarboxylase: lysA (G7047_28995).

Ubiquinone biosynthesis, O2-independent, prokaryotes, chorismate (+ polyprenyl-PP) => ubiquinol (module M00989, partly present)
Step 1: Chorismate <=> 4-Hydroxybenzoate. Reaction R01302. No gene is listed for this step.
Step 2: 4-Hydroxybenzoate + all-trans-Polyprenyl diphosphate <=> 4-Hydroxy-3-polyprenylbenzoate. all-trans-Polyprenyl diphosphate + 4-Hydroxybenzoate <=> 4-Hydroxy-3-polyprenylbenzoate + Diphosphate (R05000, EC 2.5.1.39). Catalysed by 4-hydroxybenzoate polyprenyltransferase: ubiA (G7047_20625).
Step 3: 4-Hydroxy-3-polyprenylbenzoate <=> 2-Polyprenylphenol. 2-Polyprenylphenol + CO2 <=> 4-Hydroxy-3-polyprenylbenzoate (R04985, EC 4.1.1.98). Catalysed by 4-hydroxy-3-polyprenylbenzoate decarboxylase: ubiD (G7047_01405); flavin prenyltransferase: G7047_01410.
Step 4: 2-Polyprenylphenol <=> 2-Polyprenyl-6-hydroxyphenol. 2-Polyprenylphenol + Prephenate + Acceptor <=> 2-Polyprenyl-6-hydroxyphenol + Phenylpyruvate + CO2 + Reduced acceptor (R13439, EC 1.97.1.15). Catalysed by 2-(all-trans-polyprenyl)phenol 6-hydroxylase (prephenate) UbiU: G7047_01430; 2-(all-trans-polyprenyl)phenol 6-hydroxylase (prephenate) UbiV: G7047_01425.
Step 5: 2-Polyprenyl-6-hydroxyphenol <=> 2-Polyprenyl-6-methoxyphenol. 2-Polyprenyl-6-hydroxyphenol + S-Adenosyl-L-methionine <=> 2-Polyprenyl-6-methoxyphenol + S-Adenosyl-L-homocysteine (R08769, EC 2.1.1.222). Catalysed by 2-polyprenyl-6-hydroxyphenyl methylase / 3-demethylubiquinone-9 3-methyltransferase: ubiG (G7047_13855).
